L-asparagine biosynthesis III (tRNA-dependent) in an organism or community that the file does not name
Subsystem of GCA_002222615.2 (dienerlab/2026_strain_course), a genome-scale metabolic model of an organism or community that the file does not name. It holds 6 reactions and 3 genes.

1. L-Glutamine amidohydrolase (rxn00189_c0), EC 3.5.1.38, 3.5.1.1
   H2O + L-Glutamine -> L-Glutamate + NH3  (cytosol)
   Genes: CP022412_2_2977
   KEGG R00256; MetaNetX MNXR100030

2. L-Asparagine amidohydrolase (rxn00342_c0), EC 3.5.1.38, 3.5.1.1
   H2O + L-Asparagine -> NH3 + L-Aspartate  (cytosol)
   Genes: CP022412_2_2977
   KEGG R00485; MetaNetX MNXR96056

3. L-Aspartate ammonia-lyase (rxn00347_c0), EC 4.3.1.1
   L-Aspartate -> NH3 + Fumarate  (cytosol)
   Genes: CP022412_2_2977 or CP022412_2_377
   KEGG R00490; MetaNetX MNXR96099

4. L-Aspartate:tRNAAsn ligase (AMP-forming) (rxn06433_c0), EC 6.1.1.23, 6.1.1.12
   ATP + L-Aspartate + tRNA(Asn) -> H+ + AMP + PPi + Asp-tRNA(Asn)  (cytosol)
   Genes: CP022412_2_2673
   KEGG R03647; MetaNetX MNXR96102

5. L-Aspartate:tRNA(Asp) ligase (AMP-forming) (rxn06936_c0), EC 6.1.1.23, 6.1.1.12
   ATP + L-Aspartate + tRNA(Asp) <-> H+ + AMP + PPi + L-Aspartyl-tRNA(Asp)  (cytosol)
   Genes: CP022412_2_2673
   KEGG R05577; MetaNetX MNXR96101

6. D-Glutamine amidohydrolase (rxn01153_c0), EC 3.5.1.38, 3.5.1.1
   H2O + D-Glutamine -> NH3 + D-Glutamate  (cytosol)
   Genes: CP022412_2_2977
   KEGG R01579; MetaNetX MNXR107063

Genes: CP022412_2_2977, CP022412_2_377, CP022412_2_2673